Fatty Acid Metabolism in an organism or community that the file does not name
Subsystem of GCF_001425355 (apachecolab/GEM-Generation-Pipeline), a genome-scale metabolic model of an organism or community that the file does not name. It holds 16 reactions and 2 genes.
The model file names no subsystems; reactions are grouped by the subsystem or pathway that their identifiers have in BiGG, VMH, KEGG or MetaCyc, so a group may be only a fragment of its pathway.

1. 3 hydroxyacyl CoA dehydratase  3 hydroxy  11Z  octadecenyl CoA (ECOAH25)
   3 hydroxy 11Z octadecenyl CoA <-> H2O + Trans cis octadeca 2 11 dienoyl CoA  (cytosol)
   Genes: WP_082504887.1

2. Acyl CoA dehydrogenase  vaccenyl CoA (ACOAD22f)
   Flavin adenine dinucleotide oxidized + Vaccenyl coenzyme A <-> Flavin adenine dinucleotide reduced + Trans cis octadeca 2 11 dienoyl CoA  (cytosol)

3. Fatty acid CoA ligase  octadecenoate transport via vectoral Co A coupling (FACOAL181d11tpp)
   ATP [cytosol] + Coenzyme A [cytosol] + H+ [periplasm] + Vaccenic acid [periplasm] -> AMP [cytosol] + H+ [cytosol] + Diphosphate [cytosol] + Vaccenyl coenzyme A [cytosol]

4. 3 hydroxyacyl CoA dehydrogenase  3 oxo  11Z  octadecenyl CoA (HACD20i)
   3 hydroxy 11Z octadecenyl CoA + Nicotinamide adenine dinucleotide -> 3 oxo 11Z octadecenyl CoA + H+ + Nicotinamide adenine dinucleotide - reduced  (cytosol)

5. Acetyl CoA C acyltransferase  cis hexadec 9 enoyl CoA (KAT20)
   3 oxo 11Z octadecenyl CoA + Coenzyme A -> Acetyl-CoA + Hexadecenoyl-CoA (n-C16:1CoA)  (cytosol)

6. Fatty acid synthase  n C80   lumped reaction (FAS80_L), EC 2.3.1.85
   Acetyl-CoA + 8 H+ + 3 Malonyl CoA + 6 Nicotinamide adenine dinucleotide phosphate - reduced -> 3 CO2 + 4 Coenzyme A + 2 H2O + 6 Nicotinamide adenine dinucleotide phosphate + Octanoate (n-C8:0)  (cytosol)
   Genes: WP_055979234.1
   MetaNetX MNXR99416

7. Fatty acid synthase  n C100 (FAS100), EC 2.3.1.85
   3 H+ + Malonyl CoA + 2 Nicotinamide adenine dinucleotide phosphate - reduced + Octanoate (n-C8:0) -> CO2 + Coenzyme A + Decanoate (n-C10:0) + H2O + 2 Nicotinamide adenine dinucleotide phosphate  (cytosol)
   Genes: WP_055979234.1
   MetaNetX MNXR99382

8. Fatty acid synthase  n C120 (FAS120), EC 2.3.1.85
   Decanoate (n-C10:0) + 3 H+ + Malonyl CoA + 2 Nicotinamide adenine dinucleotide phosphate - reduced -> CO2 + Coenzyme A + Dodecanoate (n-C12:0) + H2O + 2 Nicotinamide adenine dinucleotide phosphate  (cytosol)
   Genes: WP_055979234.1
   MetaNetX MNXR99386

9. Fatty acid synthase  n C140 (FAS140), EC 2.3.1.85
   Dodecanoate (n-C12:0) + 3 H+ + Malonyl CoA + 2 Nicotinamide adenine dinucleotide phosphate - reduced -> CO2 + Coenzyme A + H2O + 2 Nicotinamide adenine dinucleotide phosphate + Tetradecanoate (n-C14:0)  (cytosol)
   Genes: WP_055979234.1
   MetaNetX MNXR99390

10. Fatty acid oxidation (tetradecanoate) (FAO1)
   ATP + 7 Coenzyme A + 6 Flavin adenine dinucleotide oxidized + 6 H2O + 6 Nicotinamide adenine dinucleotide + Tetradecanoate (n-C14:0) -> 7 Acetyl-CoA + AMP + 6 Flavin adenine dinucleotide reduced + 6 H+ + 6 Nicotinamide adenine dinucleotide - reduced + Diphosphate  (cytosol)
   MetaNetX MNXR99245

11. Fatty acid synthase  n C160 (FAS160), EC 2.3.1.85
   3 H+ + Malonyl CoA + 2 Nicotinamide adenine dinucleotide phosphate - reduced + Tetradecanoate (n-C14:0) -> CO2 + Coenzyme A + H2O + Hexadecanoate (n-C16:0) + 2 Nicotinamide adenine dinucleotide phosphate  (cytosol)
   Genes: WP_055979234.1
   MetaNetX MNXR99396

12. Fatty acid oxidation (n-C16:0) (FAO2)
   ATP + 8 Coenzyme A + 7 Flavin adenine dinucleotide oxidized + 7 H2O + Hexadecanoate (n-C16:0) + 7 Nicotinamide adenine dinucleotide -> 8 Acetyl-CoA + AMP + 7 Flavin adenine dinucleotide reduced + 7 H+ + 7 Nicotinamide adenine dinucleotide - reduced + Diphosphate  (cytosol)
   MetaNetX MNXR99257

13. Fatty acid synthase  n C180 (FAS180), EC 2.3.1.85
   3 H+ + Hexadecanoate (n-C16:0) + Malonyl CoA + 2 Nicotinamide adenine dinucleotide phosphate - reduced -> CO2 + Coenzyme A + H2O + 2 Nicotinamide adenine dinucleotide phosphate + Octadecanoate (n-C18:0)  (cytosol)
   Genes: WP_055979234.1
   MetaNetX MNXR99402

14. Fatty acid oxidation (octadecanoate) (FAO3)
   ATP + 9 Coenzyme A + 8 Flavin adenine dinucleotide oxidized + 8 H2O + 8 Nicotinamide adenine dinucleotide + Octadecanoate (n-C18:0) -> 9 Acetyl-CoA + AMP + 8 Flavin adenine dinucleotide reduced + 8 H+ + 8 Nicotinamide adenine dinucleotide - reduced + Diphosphate  (cytosol)
   MetaNetX MNXR99259

15. Fatty acid synthase  n C181 (FAS181)
   4 H+ + Hexadecanoate (n-C16:0) + Malonyl CoA + 3 Nicotinamide adenine dinucleotide phosphate - reduced + O2 -> CO2 + Coenzyme A + 3 H2O + 3 Nicotinamide adenine dinucleotide phosphate + Octadecenoate (n-C18:1)  (cytosol)
   Genes: WP_055979234.1
   MetaNetX MNXR99406

16. Fatty acid synthase  n C161 (FAS161)
   4 H+ + Malonyl CoA + 3 Nicotinamide adenine dinucleotide phosphate - reduced + O2 + Tetradecanoate (n-C14:0) -> CO2 + Coenzyme A + 3 H2O + Hexadecenoate (n-C16:1) + 3 Nicotinamide adenine dinucleotide phosphate  (cytosol)
   Genes: WP_055979234.1
   MetaNetX MNXR99400